Fructose and mannose metabolism in Toxoplasma gondii ME49
Subsystem of iTgo2020_krishnan (maureencarey/paradigm), a genome-scale metabolic model of Toxoplasma gondii ME49. It holds 9 reactions and 10 genes.

1. ATP:D-fructose 6-phosphotransferase (R00867_c), EC 2.7.1.1, 2.7.1.4
   ATP + D-Fructose <=> ADP + beta-D-Fructose 6-phosphate  (cytosol)
   Genes: TGME49_265450

2. D-mannose-6-phosphate aldose-ketose-isomerase (R01819_c), EC 5.3.1.8
   D-Mannose 6-phosphate <=> beta-D-Fructose 6-phosphate  (cytosol)
   Genes: TGME49_260140

3. ATP:D-mannose 6-phosphotransferase (R01326_c), EC 2.7.1.1, 2.7.1.7
   ATP + D-Mannose <=> ADP + D-Mannose 6-phosphate  (cytosol)
   Genes: TGME49_265450

4. D-Mannose 6-phosphate 1,6-phosphomutase (R01818_c), EC 5.4.2.8
   D-Mannose 6-phosphate <=> D-Mannose 1-phosphate  (cytosol)
   Genes: TGME49_239710

5. GTP:alpha-D-mannose-1-phosphate guanylyltransferase (R00885_c), EC 2.7.7.13
   GTP + D-Mannose 1-phosphate => Diphosphate + GDP-mannose  (cytosol)
   Genes: TGME49_257960

6. GDP-mannose 4,6-hydro-lyase (GDP-4-dehydro-6-deoxy-D-mannose-forming) (R00888_c), EC 4.2.1.47
   GDP-mannose => H2O + GDP-4-dehydro-6-deoxy-D-mannose  (cytosol)
   Genes: TGME49_238940

7. GDP-L-fucose:NADP+ 4-oxidoreductase (3,5-epimerizing) (R05692_c), EC 1.1.1.271
   NADP+ + GDP-L-fucose <=> NADPH + H+ + GDP-4-dehydro-6-deoxy-D-mannose  (cytosol)
   Genes: TGME49_286220

8. D-Glucitol:NADP+ 1-oxidoreductase (R01787_c), EC 1.1.1.21
   NADP+ + D-Sorbitol <=> NADPH + D-Glucose + H+  (cytosol)
   Genes: TGME49_273920

9. D-fructose 1-phosphate D-glyceraldehyde-3-phosphate-lyase (R02568_c), EC 4.1.2.13
   D-Fructose 1-phosphate <=> Glycerone phosphate + D-Glyceraldehyde  (cytosol)
   Genes: TGME49_236040 or TGME49_236050 or TGME49_321900

Genes: TGME49_265450, TGME49_257960, TGME49_238940, TGME49_273920, TGME49_239710, TGME49_260140, TGME49_236040, TGME49_236050, TGME49_321900, TGME49_286220